Organism: Bos taurus
Category: Metabolite Pathway / Metabolic
Propagated by homology from SMP0037027

Summary
A triglyceride (TG, triacylglycerol, TAG, or triacylglyceride) is an ester derived from glycerol and three fatty acids. Triglycerides are the main constituents of body fat in humans and other animals, as well as vegetable fat. They are also present in the blood to enable the bidirectional transference of adipose fat and blood glucose from the liver, and are a major component of human skin oils. (Wikipedia) De novo biosynthesis of triglycerides is also known as the phosphatidic acid pathway, and it is mainly associated with the liver and adipose tissue. All membrane-localized enzymes are coloured dark green in the image. First, dihydroxyacetone phosphate (or glycerone phosphate) from glycolysis is used by the cytosolic enzyme glycerol-3-phosphate dehydrogenase [NAD(+)] to synthesize sn-glycerol 3-phosphate. Second, the mitochondrial outer membrane enzyme glycerol-3-phosphate acyltransferase esterifies an acyl-group to the sn-1 position of sn-glycerol 3-phosphate to form 1-acyl-sn-glycerol 3-phosphate (lysophosphatidic acid or LPA). The next three steps are localized to the endoplasmic reticulum membrane. The enzyme 1-acyl-sn-glycerol-3-phosphate acyltransferase converts LPA into phosphatidic acid (1,2-diacyl-sn-glycerol 3-phosphate) by esterifying an acyl-group to the sn-2 position of the glycerol backbone. Next, magnesium-dependent phosphatidate phosphatase catalyzes the conversion of phosphatidic acid into diacylglycerol. Last, the enzyme diacylglycerol O-acyltransferase synthesizes triacylglycerol from diacylglycerol and a fatty acyl-CoA.

Reactions among these elements
1. Dihydroxyacetone phosphate + NADH => Glycerol 3-phosphate + NAD; catalyst: Glycerol-3-phosphate dehydrogenase [NAD(+)], cytoplasmic (GPD1)
2. Tetracosanoyl-CoA   + Glycerol 3-phosphate => Coenzyme A + LysoPA(24:0/0:0); catalyst: Glycerol-3-phosphate acyltransferase (GNPAT)
3. LysoPA(24:0/0:0) + Dihomo-γ-Linolenoyl-CoA => Coenzyme A + PA(24:0/20:3(8Z,11Z,14Z)); catalyst: 1-Acyl-sn-glycerol-3-phosphate acyltransferase
4. PA(24:0/20:3(8Z,11Z,14Z)) + Water => DG(24:0/20:3(8Z,11Z,14Z)/0:0) + Phosphate; catalyst: Phosphatidate phosphatase
5. DG(24:0/20:3(8Z,11Z,14Z)/0:0) + Stearidonoyl-CoA => TG(24:0/20:3(8Z,11Z,14Z)/18:4(6Z,9Z,12Z,15Z)) + Coenzyme A; catalyst: Diacylglycerol O-acyltransferase

Proteins
Glycerol-3-phosphate dehydrogenase [NAD(+)], cytoplasmic (GPD1, Q5EA88)

Metabolites
Coenzyme A; DG(24:0/20:3(8Z,11Z,14Z)/0:0); Dihomo-γ-Linolenoyl-CoA; Dihydroxyacetone phosphate; Glycerol 3-phosphate; Hydrogen Ion; LysoPA(24:0/0:0); NAD; NADH; PA(24:0/20:3(8Z,11Z,14Z)); Phosphate; Stearidonoyl-CoA; Tetracosanoyl-CoA  ; TG(24:0/20:3(8Z,11Z,14Z)/18:4(6Z,9Z,12Z,15Z)); Water

References
PMID 16305752, PMID 16276094, PMID 11860120, PMID 19393038, PMID 11827942, PMID 12077321

Pathway: De Novo Triacylglycerol Biosynthesis TG(24:0/20:3(8Z,11Z,14Z)/18:4(6Z,9Z,12Z,15Z)) (SMP0161909)